Organism: Bos taurus
Category: Metabolite Pathway / Metabolic
Propagated by homology from SMP0017125

Reactions among these elements:
1. Dihydroxyacetone phosphate + NADH => Glycerol 3-phosphate + NAD; enzyme: Glycerol-3-phosphate dehydrogenase [NAD(+)], cytoplasmic (GPD1)
2. Pentadecanoyl-CoA + Glycerol 3-phosphate => Coenzyme A + LysoPA(15:0/0:0); enzyme: Glycerol-3-phosphate acyltransferase (GNPAT), glycerol-3-phosphate acyltransferase
3. LysoPA(15:0/0:0) + Myristoleoyl-CoA => Coenzyme A + PA(15:0/14:1(9Z)); enzyme: 1-Acyl-sn-glycerol-3-phosphate acyltransferase
4. PA(15:0/14:1(9Z)) + Water => DG(15:0/14:1(9Z)/0:0) + Phosphate; enzyme: Phosphatidate phosphatase
5. DG(15:0/14:1(9Z)/0:0) + Clupanodonoyl-CoA => TG(15:0/14:1(9Z)/22:5(7Z,10Z,13Z,16Z,19Z)) + Coenzyme A; enzyme: Diacylglycerol O-acyltransferase

Proteins:
Glycerol-3-phosphate dehydrogenase [NAD(+)], cytoplasmic (GPD1, Q5EA88)

Metabolites:
Clupanodonoyl-CoA; Coenzyme A; DG(15:0/14:1(9Z)/0:0); Dihydroxyacetone phosphate; Glycerol 3-phosphate; Hydrogen Ion; LysoPA(15:0/0:0); Myristoleoyl-CoA; NAD; NADH; PA(15:0/14:1(9Z)); Pentadecanoyl-CoA; Phosphate; TG(15:0/14:1(9Z)/22:5(7Z,10Z,13Z,16Z,19Z)); Water

Description:
A triglyceride (TG, triacylglycerol, TAG, or triacylglyceride) is an ester derived from glycerol and three fatty acids. Triglycerides are the main constituents of body fat in humans and other animals, as well as vegetable fat. They are also present in the blood to enable the bidirectional transference of adipose fat and blood glucose from the liver, and are a major component of human skin oils. (Wikipedia) De novo biosynthesis of triglycerides is also known as the phosphatidic acid pathway, and it is mainly associated with the liver and adipose tissue. All membrane-localized enzymes are coloured dark green in the image. First, dihydroxyacetone phosphate (or glycerone phosphate) from glycolysis is used by the cytosolic enzyme glycerol-3-phosphate dehydrogenase [NAD(+)] to synthesize sn-glycerol 3-phosphate. Second, the mitochondrial outer membrane enzyme glycerol-3-phosphate acyltransferase esterifies an acyl-group to the sn-1 position of sn-glycerol 3-phosphate to form 1-acyl-sn-glycerol 3-phosphate (lysophosphatidic acid or LPA). The next three steps are localized to the endoplasmic reticulum membrane. The enzyme 1-acyl-sn-glycerol-3-phosphate acyltransferase converts LPA into phosphatidic acid (1,2-diacyl-sn-glycerol 3-phosphate) by esterifying an acyl-group to the sn-2 position of the glycerol backbone. Next, magnesium-dependent phosphatidate phosphatase catalyzes the conversion of phosphatidic acid into diacylglycerol. Last, the enzyme diacylglycerol O-acyltransferase synthesizes triacylglycerol from diacylglycerol and a fatty acyl-CoA.

References:
PMID 16305752, PMID 16276094, PMID 11860120, PMID 19393038, PMID 11827942, PMID 12077321

Pathway: De Novo Triacylglycerol Biosynthesis TG(15:0/14:1(9Z)/22:5(7Z,10Z,13Z,16Z,19Z)) (SMP0151526, PW153195)